E. coli iJR904 (bioasp/meneco-pp): Threonine and Lysine Metabolism
Organism: an organism or community that the file does not name
12 reactions.
The model file names no subsystems; reactions are grouped by the subsystem or pathway that their identifiers have in BiGG, VMH, KEGG or MetaCyc, so a group may be only a fragment of its pathway.

1. L-2-amino-3-oxobutanoate decarboxylation (spontaneous) (AOBUTDs), EC 1.1.1.381
   L-2-Amino-3-oxobutanoate + H+ → CO2 + Aminoacetone  (cytosol)

2. Homoserine dehydrogenase (NADPH) (HSDy), EC 1.1.1.3
   hom-L + NADP+ ⇌ H+ + NADPH + L-Aspartate 4-semialdehyde  (cytosol)

3. Aspartate-semialdehyde dehydrogenase (ASAD), EC 1.2.1.11
   L-Aspartate 4-semialdehyde + NADP+ + Phosphate ⇌ H+ + NADPH + 4-Phospho-L-aspartate  (cytosol)

4. Dihydrodipicolinate synthase (DHDPS)
   L-Aspartate 4-semialdehyde + Pyruvate → 2,3-Dihydrodipicolinate + H+ + 2 H2O  (cytosol)

5. Homoserine kinase (HSK), EC 2.7.1.39
   ATP C10H12N5O13P3 + hom-L → ADP C10H12N5O10P2 + H+ + O-Phospho-L-homoserine  (cytosol)

6. Threonine synthase (THRS), EC 4.2.3.1
   H2O + O-Phospho-L-homoserine → thr-L + Phosphate  (cytosol)

7. Lysine decarboxylase (LYSDC), EC 4.1.1.18
   H+ + lys-L → CO2 + 1,5-Diaminopentane  (cytosol)

8. Phospho-L-threonine phosphatase (periplasmic) (PTHRpp), EC 3.1.3
   H2O + L-Threonine O-3-phosphate → Phosphate + thr-L  (periplasm)

9. Succinyl-diaminopimelate desuccinylase (SDPDS), EC 3.5.1.18
   H2O + N-Succinyl-LL-2,6-diaminoheptanedioate → Succinate + 26dap-LL  (cytosol)

10. Diaminopimelate epimerase (DAPE), EC 5.1.1.7
   26dap-LL ⇌ Meso-2,6-Diaminoheptanedioate  (cytosol)

11. Succinyldiaminopimelate transaminase (SDPTA), EC 2.6.1.17
   2-Oxoglutarate + N-Succinyl-LL-2,6-diaminoheptanedioate ⇌ glu-L + N-Succinyl-2-L-amino-6-oxoheptanedioate  (cytosol)

12. Tetrahydrodipicolinate succinylase (THDPS), EC 2.3.1.117
   H2O + Succinyl-CoA + 2,3,4,5-Tetrahydrodipicolinate → N-Succinyl-2-L-amino-6-oxoheptanedioate + CoA  (cytosol)